AGORA2 Escherichia coli W26: Thiamine metabolism
Organism: Escherichia coli W26
14 reactions and 14 genes.

1. 4-amino-5-hydroxymethyl-2-methylpyrimidine synthetase
   5-amino-1-(5-phospho-D-ribosyl)imidazole + Water → 4-Amino-5-hydroxymethyl-2-methylpyrimidine + glycolaldehyde + 0.5 O2 + hydrogenphosphate  (cytosol)
   Genes: ECW26_RS18410

2. hydroxymethylpyrimidine kinase (ATP), EC 2.7.1.49
   4-Amino-5-hydroxymethyl-2-methylpyrimidine + ATP → 4-Amino-2-methyl-5-phosphomethylpyrimidine + ADP + proton  (cytosol)
   Genes: ECW26_RS10130

3. phosphomethylpyrimidine kinase, EC 2.7.4.7
   4-Amino-2-methyl-5-phosphomethylpyrimidine + ATP → 2-Methyl-4-amino-5-hydroxymethylpyrimidine diphosphate + ADP  (cytosol)
   Genes: 1090926.6.2552_18.peg

4. thiamine-phosphate diphosphorylase, EC 2.5.1.3
   2-Methyl-4-amino-5-hydroxymethylpyrimidine diphosphate + 4-Methyl-5-(2-phosphoethyl)-thiazole + proton → Diphosphate + Thiamin monophosphate  (cytosol)
   Genes: ECW26_RS18405

5. Thiamin Phosphatase, EC 3.1.3.1, 3.1.3.100, 3.1.3.2
   Water + Thiamin monophosphate → hydrogenphosphate + Thiamin  (cytosol)

6. thiamine kinase, EC 2.7.1.89
   ATP + Thiamin → ADP + proton + Thiamin monophosphate  (cytosol)
   Genes: ECW26_RS04690

7. thiamine-phosphate kinase, EC 2.7.4.16
   ATP + Thiamin monophosphate → ADP + Thiamine diphosphate  (cytosol)
   Genes: ECW26_RS07970

8. Thiamine-phosphate diphosphorylase
   2-Methyl-4-amino-5-hydroxymethylpyrimidine diphosphate + 4-Methyl-5-[2-(phosphonooxy)ethyl]-1,3-thiazole-2-carboxylate + 2 proton ⇌ Carbon dioxide + Diphosphate + Thiamin monophosphate  (cytosol)
   Genes: 1090926.6.629_5.peg

9. 4-amino-2-methyl-5-phosphomethylpyrimidine synthetase
   5-amino-1-(5-phospho-D-ribosyl)imidazole + Water + Nicotinamide adenine dinucleotide → 4-Amino-2-methyl-5-phosphomethylpyrimidine + 2 Formate + 3 proton + Nicotinamide adenine dinucleotide - reduced  (cytosol)

10. 4-amino-2-methyl-5-phosphomethylpyrimidine synthetase
   5-amino-1-(5-phospho-D-ribosyl)imidazole + S-Adenosyl-L-methionine → 4-Amino-2-methyl-5-phosphomethylpyrimidine + carbon monoxide + 5-Deoxyadenosine + Formate + 2 proton + L-methionine  (cytosol)
   Genes: 1090926.6.628_16.peg

11. hydroxyethylthiazole kinase, EC 2.7.1.50
   4-Methyl-5-(2-hydroxyethyl)-thiazole + ATP → 4-Methyl-5-(2-phosphoethyl)-thiazole + ADP + proton  (cytosol)
   Genes: ECW26_RS10135

12. tRNA uracil 4-sulfurtransferase
   Adenylyl-[ThiS protein] + S-sulfanylcysteine-[IscS protein] + Nicotinamide adenine dinucleotide phosphate - reduced ⇌ AMP + HS-[IscS protein] + Nicotinamide adenine dinucleotide phosphate + Thiocarboxy-[ThiS protein]  (cytosol)
   Genes: 1090926.6.3094_21.peg

13. Thiazole synthase
   1-deoxy-D-xylulose 5-phosphate + Iminoglycine + Thiocarboxy-[ThiS protein] ⇌ 2-[(2R,5Z)-2-Carboxy-4-methylthiazol-5(2H)-ylidene]ethyl phosphate + 2 Water + proton + [ThiS protein]  (cytosol)
   Genes: 1090926.6.632.peg

14. thiazole phosphate synthesis
   ATP + L-cysteine + 1-deoxy-D-xylulose 5-phosphate + L-tyrosine → 4-Hydroxy-benzyl alcohol + 4-Methyl-5-(2-phosphoethyl)-thiazole + L-alanine + AMP + Carbon dioxide + Water + proton + Diphosphate  (cytosol)
   Genes: unknown gene and ECW26_RS18395 and ECW26_RS18400 and unknown gene and ECW26_RS18390 and unknown gene